Cardiolipin Biosynthesis CL(i-13:0/i-15:0/i-18:0/19:0) (PW537851)

Organism: Mus musculus
Category: Metabolic
Propagated by homology from PW449439

Reactions among these elements:
1. Dihydroxyacetone phosphate + NADH => Glycerol 3-phosphate + NAD; catalysed by Glycerol-3-phosphate dehydrogenase [NAD(+)], cytoplasmic (Gpd1)
2. Isotridecanoyl-CoA + Glycerol 3-phosphate => Coenzyme A + LysoPA(i-13:0/0:0); catalysed by Glycerol-3-phosphate acyltransferase
3. LysoPA(i-13:0/0:0) + Isopentadecanoyl-CoA => PA(i-13:0/i-15:0) + Coenzyme A; catalysed by 1-Acyl-sn-glycerol-3-phosphate acyltransferase epsilon
4. Cytidine triphosphate + PA(i-13:0/i-15:0) => Pyrophosphate + CDP-DG(i-13:0/i-15:0); catalysed by Phosphatidate cytidylyltransferase 2
5. CDP-DG(i-13:0/i-15:0) + Glycerol 3-phosphate => PGP(i-13:0/i-15:0) + Cytidine monophosphate; catalysed by CDP-diacylglycerol--glycerol-3-phosphate 3-phosphatidyltransferase, mitochondrial

Proteins:
Glycerol-3-phosphate dehydrogenase [NAD(+)], cytoplasmic (Gpd1, P13707); Glycerol-3-phosphate dehydrogenase [NAD(+)], cytoplasmic (Gpd1, Q5DTS5); 1-Acyl-sn-glycerol-3-phosphate acyltransferase epsilon (Agpat5, Q9D1E8); 1-acyl-sn-glycerol-3-phosphate acyltransferase epsilon (Agpat5, Q8CGN6); Phosphatidate cytidylyltransferase 2 (Cds2, Q99L43); Phosphatidate cytidylyltransferase 2 (Cds2, Q6NSU1); CDP-diacylglycerol--glycerol-3-phosphate 3-phosphatidyltransferase, mitochondrial (Pgs1, Q8BHF7); CDP-diacylglycerol--glycerol-3-phosphate 3-phosphatidyltransferase, mitochondrial (Pgs1, Q8R4R7); Phosphatidylglycerophosphatase and protein-tyrosine phosphatase 1 (Ptpmt1, Q66GT5); Phosphatidylglycerophosphatase and protein-tyrosine phosphatase 1 (Ptpmt1, Q9D622); Glycerol-3-phosphate acyltransferase; Cardiolipin synthase

Genes in the diagram:
Gpam, Crls1

Metabolites:
CDP-DG(i-13:0/i-15:0); Coenzyme A; Cytidine monophosphate; Cytidine triphosphate; Dihydroxyacetone phosphate; Glycerol 3-phosphate; Hydrogen Ion; Isopentadecanoyl-CoA; Isotridecanoyl-CoA; LysoPA(i-13:0/0:0); NAD; NADH; PA(i-13:0/i-15:0); PG(16:0/16:0); PGP(i-13:0/i-15:0); Phosphate; Pyrophosphate; Water

Description:
Cardiolipin (CL) is an important component of the inner mitochondrial membrane where it constitutes about 20% of the total lipid composition. It is essential for the optimal function of numerous enzymes that are involved in mitochondrial energy metabolism (Wikipedia). Cardiolipin biosynthesis occurs mainly in the mitochondria, but there also exists an alternative synthesis route for CDP-diacylglycerol that takes place in the endoplasmic reticulum. This second route may supplement this pathway. All membrane-localized enzymes are coloured dark green in the image. First, dihydroxyacetone phosphate (or glycerone phosphate) from glycolysis is used by the cytosolic enzyme glycerol-3-phosphate dehydrogenase [NAD(+)] to synthesize sn-glycerol 3-phosphate. Second, the mitochondrial outer membrane enzyme glycerol-3-phosphate acyltransferase esterifies an acyl-group to the sn-1 position of sn-glycerol 3-phosphate to form 1-acyl-sn-glycerol 3-phosphate (lysophosphatidic acid or LPA). Third, the enzyme 1-acyl-sn-glycerol-3-phosphate acyltransferase converts LPA into phosphatidic acid (PA or 1,2-diacyl-sn-glycerol 3-phosphate) by esterifying an acyl-group to the sn-2 position of the glycerol backbone. PA is then transferred to the inner mitochondrial membrane to continue cardiolipin synthesis. Fourth, magnesium-dependent phosphatidate cytidylyltransferase catalyzes the conversion of PA into CDP-diacylglycerol. Fifth, CDP-diacylglycerol--glycerol-3-phosphate 3-phosphatidyltransferase synthesizes phosphatidylglycerophosphate (PGP). Sixth, phosphatidylglycerophosphatase and protein-tyrosine phosphatase dephosphorylates PGP to form phosphatidylglycerol (PG). Last, cardiolipin synthase catalyzes the synthesis of cardiolipin by transferring a phosphatidyl group from a second CDP-diacylglycerol to PG. It requires a divalent metal cation cofactor.